# Cardiolipin Biosynthesis CL(a-15:0/16:0/19:0/25:0) (SMP0685388)

Organism: Rattus norvegicus
Category: Metabolite Pathway / Metabolic
Propagated by homology from SMP0234958

## Summary
Cardiolipin (CL) is an important component of the inner mitochondrial membrane where it constitutes about 20% of the total lipid composition. It is essential for the optimal function of numerous enzymes that are involved in mitochondrial energy metabolism (Wikipedia). Cardiolipin biosynthesis occurs mainly in the mitochondria, but there also exists an alternative synthesis route for CDP-diacylglycerol that takes place in the endoplasmic reticulum. This second route may supplement this pathway. All membrane-localized enzymes are coloured dark green in the image. First, dihydroxyacetone phosphate (or glycerone phosphate) from glycolysis is used by the cytosolic enzyme glycerol-3-phosphate dehydrogenase [NAD(+)] to synthesize sn-glycerol 3-phosphate. Second, the mitochondrial outer membrane enzyme glycerol-3-phosphate acyltransferase esterifies an acyl-group to the sn-1 position of sn-glycerol 3-phosphate to form 1-acyl-sn-glycerol 3-phosphate (lysophosphatidic acid or LPA). Third, the enzyme 1-acyl-sn-glycerol-3-phosphate acyltransferase converts LPA into phosphatidic acid (PA or 1,2-diacyl-sn-glycerol 3-phosphate) by esterifying an acyl-group to the sn-2 position of the glycerol backbone. PA is then transferred to the inner mitochondrial membrane to continue cardiolipin synthesis. Fourth, magnesium-dependent phosphatidate cytidylyltransferase catalyzes the conversion of PA into CDP-diacylglycerol. Fifth, CDP-diacylglycerol--glycerol-3-phosphate 3-phosphatidyltransferase synthesizes phosphatidylglycerophosphate (PGP). Sixth, phosphatidylglycerophosphatase and protein-tyrosine phosphatase dephosphorylates PGP to form phosphatidylglycerol (PG). Last, cardiolipin synthase catalyzes the synthesis of cardiolipin by transferring a phosphatidyl group from a second CDP-diacylglycerol to PG. It requires a divalent metal cation cofactor.

## References
PMID 15057822, PMID 22673903, PMID 15489334, PMID 15632090